# Metabolic pathways - Bacteroides helcogenes (part 5 of 6)
KEGG pathway bhl01100
Organism: Bacteroides helcogenes (Prokaryotes > Bacteria > Bacteroidota > Bacteroides)
Derived from the reference map by orthology, which does not show that the pathway is active here.

## Further reactions
(4R)-4-Hydroxy-2-oxoglutarate <=> L-erythro-4-Hydroxyglutamate. L-erythro-4-Hydroxyglutamate + 2-Oxoglutarate <=> (4R)-4-Hydroxy-2-oxoglutarate + L-Glutamate (R05052, EC 2.6.1.1). Catalysed by aspartate aminotransferase: Bache_0214, Bache_2087.
Pyridoxine <=> Pyridoxine phosphate. ATP + Pyridoxine <=> ADP + Pyridoxine phosphate (R01909, EC 2.7.1.35). Catalysed by pyridoxine kinase: Bache_1576.
Glycine <=> L-2-Amino-3-oxobutanoic acid. Acetyl-CoA + Glycine <=> CoA + L-2-Amino-3-oxobutanoic acid (R00371, EC 2.3.1.29). Catalysed by glycine C-acetyltransferase: Bache_1881.
Glycine <=> L-Threonine. L-Threonine <=> Glycine + Acetaldehyde (R00751, EC 4.1.2.48). Catalysed by threonine aldolase: Bache_3148.
Ammonia <=> Hydroxylamine. Ammonia + NAD+ + H2O <=> Hydroxylamine + NADH + H+ (R00143, EC 1.7.99.1). Catalysed by hydroxylamine reductase: Bache_1858.
L-Aspartate <=> D-Aspartate (R00491, EC 5.1.1.13). Catalysed by aspartate racemase: Bache_2119.
Acetate <=> Acetyl adenylate. ATP + Acetate <=> Diphosphate + Acetyl adenylate (R00316, EC 6.2.1.1). Catalysed by acetyl-CoA synthetase: Bache_0299.
Acetyl adenylate <=> Acetyl-CoA. Acetyl adenylate + CoA <=> AMP + Acetyl-CoA (R00236, EC 6.2.1.1). Catalysed by acetyl-CoA synthetase: Bache_0299.
alpha-D-Ribose 1,2-cyclic phosphate 5-phosphate <=> D-Ribose 1,5-bisphosphate. alpha-D-Ribose 1,2-cyclic phosphate 5-phosphate + H2O <=> D-Ribose 1,5-bisphosphate (R10205, EC 3.1.4.55). Catalysed by phosphoribosyl 1,2-cyclic phosphate phosphodiesterase: Bache_1885.
Pyruvate <=> Acetyl-CoA. Acetyl-CoA + Formate <=> CoA + Pyruvate (R00212, EC 2.3.1.54). Catalysed by formate C-acetyltransferase: Bache_1806.
Pyruvate <=> (R)-Lactate. (R)-Lactate + Acceptor <=> Pyruvate + Reduced acceptor (R00297, EC 1.1.99.6). Catalysed by D-lactate dehydrogenase: Bache_0399.
Pyruvate <=> (R)-Lactate. (R)-Lactate + NAD+ <=> Pyruvate + NADH + H+ (R00704, EC 1.1.1.28). Catalysed by D-lactate dehydrogenase: Bache_1835.
Pyruvate <=> L-Cysteine. L-Cysteine + H2O <=> Hydrogen sulfide + Pyruvate + Ammonia (R00782, EC 4.4.1.13). Catalysed by cysteine-S-conjugate beta-lyase: Bache_3317.
L-Cystine <=> Thiocysteine. L-Cystine + H2O <=> Pyruvate + Ammonia + Thiocysteine (R02408, EC 4.4.1.13). Catalysed by cysteine-S-conjugate beta-lyase: Bache_3317.
L-Cysteate <=> 3-Sulfopyruvate. L-Cysteate + 2-Oxoglutarate <=> 3-Sulfopyruvate + L-Glutamate (R02433, EC 2.6.1.1). Catalysed by aspartate aminotransferase: Bache_0214, Bache_2087.
D-Alanine <=> D-Alanyl-D-alanine. ATP + 2 D-Alanine <=> ADP + Orthophosphate + D-Alanyl-D-alanine (R01150, EC 6.3.2.4). Catalysed by D-alanine-D-alanine ligase: Bache_0334.
D-Alanine <=> O-D-Alanyl-poly(ribitol phosphate). ATP + D-Alanine + Poly(ribitol phosphate) <=> AMP + Diphosphate + O-D-Alanyl-poly(ribitol phosphate) (R02718, EC 6.1.1.13). Catalysed by D-alanine--poly(phosphoribitol) ligase subunit 1: Bache_0292.
3-Sulfinylpyruvate <=> 3-Sulfino-L-alanine. 3-Sulfino-L-alanine + 2-Oxoglutarate <=> 3-Sulfinylpyruvate + L-Glutamate (R02619, EC 2.6.1.1). Catalysed by aspartate aminotransferase: Bache_0214, Bache_2087.
Mercaptopyruvate <=> L-Cysteine. L-Cysteine + 2-Oxoglutarate <=> Mercaptopyruvate + Glutamate (R00896, EC 2.6.1.1). Catalysed by aspartate aminotransferase: Bache_0214, Bache_2087.
Phosphoenolpyruvate <=> Pyruvate. Nucleoside triphosphate + Pyruvate <=> NDP + Phosphoenolpyruvate (R02320, EC 2.7.1.40). Catalysed by pyruvate kinase: Bache_0878.
Oxaloacetate <=> L-Aspartate. L-Aspartate + H2O + Oxygen <=> Oxaloacetate + Ammonia + Hydrogen peroxide (R00357, EC 1.4.3.16). Catalysed by L-aspartate oxidase: Bache_0723.
Oxaloacetate <=> Pyruvate. Oxaloacetate + 2 Sodium cation <=> Pyruvate + CO2 + 2 Sodium cation (R12212, EC 7.2.4.2). Catalysed by oxaloacetate decarboxylase (Na+ extruding) subunit gamma: Bache_3079; carboxybiotin decarboxylase: Bache_1682, Bache_3077.
L-Threonine O-3-phosphate <=> D-1-Aminopropan-2-ol O-phosphate. L-Threonine O-3-phosphate <=> D-1-Aminopropan-2-ol O-phosphate + CO2 (R06530, EC 4.1.1.81). Catalysed by threonine-phosphate decarboxylase: Bache_2255.
Glyoxylate <=> Glycolate. Glycolate + NAD+ <=> Glyoxylate + NADH + H+ (R00717, EC 1.1.1.29). Catalysed by glycerate dehydrogenase: Bache_2637.
2-Oxoglutarate <=> Succinyl-CoA. 2-Oxoglutarate + CoA + NAD+ <=> Succinyl-CoA + CO2 + NADH + H+ (R08549, EC 1.2.1.105). Catalysed by dihydrolipoyl dehydrogenase: Bache_0734.
Mandelonitrile <=> Prunasin. Prunasin + H2O <=> Mandelonitrile + D-Glucose (R02558, EC 3.2.1.21). Catalysed by beta-glucosidase: Bache_0238, Bache_0447, Bache_0522, Bache_0609, Bache_1480, Bache_1668, Bache_R0042.
Prunasin <=> Amygdalin. Prunasin + D-Glucose <=> Amygdalin + H2O (R02985, EC 3.2.1.21). Catalysed by beta-glucosidase: Bache_0238, Bache_0447, Bache_0522, Bache_0609, Bache_1480, Bache_1668, Bache_R0042.
Quercetin <=> Isoquercitrin. Isoquercitrin + H2O <=> Quercetin + beta-D-Glucose (R13065, EC 3.2.1.21). Catalysed by beta-glucosidase: Bache_0238, Bache_0447, Bache_0522, Bache_0609, Bache_1480, Bache_1668, Bache_R0042.
Glycerone phosphate <=> Methylglyoxal. Glycerone phosphate <=> Methylglyoxal + Orthophosphate (R01016, EC 4.2.3.3). Catalysed by methylglyoxal synthase: Bache_0013.
D-Fructose 6-phosphate <=> D-Fructose 1,6-bisphosphate. Diphosphate + D-Fructose 6-phosphate <=> Orthophosphate + D-Fructose 1,6-bisphosphate (R00764, EC 2.7.1.90). Catalysed by diphosphate-dependent phosphofructokinase: Bache_2890; ATP-dependent phosphofructokinase / diphosphate-dependent phosphofructokinase: Bache_0556.
GTP <=> Guanosine 3'-diphosphate 5'-triphosphate. ATP + GTP <=> AMP + Guanosine 3'-diphosphate 5'-triphosphate (R00429, EC 2.7.6.5). Catalysed by GTP diphosphokinase / guanosine-3',5'-bis(diphosphate) 3'-diphosphatase: Bache_1247, Bache_2188.
Guanosine 3'-diphosphate 5'-triphosphate <=> Guanosine 3',5'-bis(diphosphate). Guanosine 3'-diphosphate 5'-triphosphate + H2O <=> Guanosine 3',5'-bis(diphosphate) + Orthophosphate (R03409, EC 3.6.1.11, 3.6.1.40). Catalysed by exopolyphosphatase / guanosine-5'-triphosphate,3'-diphosphate pyrophosphatase: Bache_2268.
Guanosine 3',5'-bis(diphosphate) <=> GDP. Guanosine 3',5'-bis(diphosphate) + H2O <=> GDP + Diphosphate (R00336, EC 3.1.7.2). Catalysed by GTP diphosphokinase / guanosine-3',5'-bis(diphosphate) 3'-diphosphatase: Bache_1247, Bache_2188.
GDP <=> GTP. GTP + Pyruvate <=> GDP + Phosphoenolpyruvate (R00430, EC 2.7.1.40). Catalysed by pyruvate kinase: Bache_0878.
GTP <=> 3',5'-Cyclic GMP. GTP <=> 3',5'-Cyclic GMP + Diphosphate (R00434, EC 4.6.1.1). Catalysed by adenylate cyclase: Bache_0416.
Guanine <=> GMP. GMP + Diphosphate <=> Guanine + 5-Phospho-alpha-D-ribose 1-diphosphate (R01229, EC 2.4.2.22, 2.4.2.8). Catalysed by hypoxanthine phosphoribosyltransferase: Bache_1425; xanthine phosphoribosyltransferase: Bache_2569.
Xanthine <=> Xanthosine 5'-phosphate. Xanthosine 5'-phosphate + Diphosphate <=> Xanthine + 5-Phospho-alpha-D-ribose 1-diphosphate (R02142, EC 2.4.2.22, 2.4.2.8). Catalysed by hypoxanthine phosphoribosyltransferase: Bache_1425; xanthine phosphoribosyltransferase: Bache_2569.
Xanthosine 5'-phosphate <=> Xanthosine. Xanthosine 5'-phosphate + H2O <=> Xanthosine + Orthophosphate (R02719, EC 3.1.3.5). Catalysed by 5'-nucleotidase: Bache_0246; 5'/3'-nucleotidase: 5'-nucleotidase.
Xanthosine <=> Xanthine. Xanthosine + Orthophosphate <=> Xanthine + alpha-D-Ribose 1-phosphate (R02297, EC 2.4.2.1). Catalysed by purine-nucleoside phosphorylase: Bache_3176.
dGTP <=> dGMP. dGTP + H2O <=> dGMP + Diphosphate (R01855, EC 3.6.1.-). Catalysed by XTP/dITP diphosphohydrolase: Bache_0701.
dGTP <=> Deoxyguanosine. dGTP + H2O <=> Deoxyguanosine + Triphosphate (R01856, EC 3.1.5.1). Catalysed by dGTPase: Bache_0464.
Deoxyguanosine <=> dGMP. dGMP + H2O <=> Deoxyguanosine + Orthophosphate (R01968, EC 3.1.3.5). Catalysed by 5'-nucleotidase: Bache_0246; 5'/3'-nucleotidase: 5'-nucleotidase.
Deoxyguanosine <=> Guanine. Deoxyguanosine + Orthophosphate <=> Guanine + 2-Deoxy-D-ribose 1-phosphate (R01969, EC 2.4.2.1). Catalysed by purine-nucleoside phosphorylase: Bache_3176.
GTP <=> dGTP. GTP + Formate <=> dGTP + CO2 + H2O (R11633, EC 1.1.98.6). Catalysed by ribonucleoside-triphosphate reductase (formate): Bache_2029.
Dihydrofolate <=> Folate. Dihydrofolate + NAD+ <=> Folate + NADH + H+ (R02235, EC 1.5.1.3). Catalysed by dihydrofolate reductase: Bache_3298.
Folate <=> Tetrahydrofolate. Tetrahydrofolate + 2 NAD+ <=> Folate + 2 NADH + 2 H+ (R00937, EC 1.5.1.3). Catalysed by dihydrofolate reductase: Bache_3298.
Tetrahydrofolate <=> 10-Formyltetrahydrofolate. 10-Formyltetrahydrofolate + H2O <=> Formate + Tetrahydrofolate (R00944, EC 3.5.1.10). Catalysed by formyltetrahydrofolate deformylase: Bache_1872.
Tetrahydrofolate <=> Folinic acid. Folinic acid + L-Glutamate <=> Tetrahydrofolate + N-Formyl-L-glutamate (R03189, EC 2.1.2.5). Catalysed by glutamate formiminotransferase / 5-formyltetrahydrofolate cyclo-ligase: Bache_1091.
Folinic acid <=> 5,10-Methenyltetrahydrofolate. ATP + Folinic acid + H+ <=> ADP + Orthophosphate + 5,10-Methenyltetrahydrofolate (R02301, EC 6.3.3.2). Catalysed by glutamate formiminotransferase / 5-formyltetrahydrofolate cyclo-ligase: Bache_1091; 5-formyltetrahydrofolate cyclo-ligase: Bache_1444.
Tetrahydrofolate <=> 10-Formyltetrahydrofolate. L-Methionyl-tRNA + 10-Formyltetrahydrofolate <=> Tetrahydrofolate + N-Formylmethionyl-tRNA (R03940, EC 2.1.2.9). Catalysed by methionyl-tRNA formyltransferase: Bache_0051, Bache_1944.
Tetrahydrofolate <=> 5,10-Methenyltetrahydrofolate. 5'-Phosphoribosylglycinamide + 5,10-Methenyltetrahydrofolate + H2O <=> 5'-Phosphoribosyl-N-formylglycinamide + Tetrahydrofolate (R04326, EC 2.1.2.2). Catalysed by phosphoribosylglycinamide formyltransferase 1: Bache_0552.
Folate <=> Tetrahydrofolate. Tetrahydrofolate + 2 NADP+ <=> Folate + 2 NADPH + 2 H+ (R00940, EC 1.5.1.3). Catalysed by dihydrofolate reductase: Bache_3298.
Dihydrofolate <=> Folate. Dihydrofolate + NADP+ <=> Folate + NADPH + H+ (R02236, EC 1.5.1.3). Catalysed by dihydrofolate reductase: Bache_3298.
L-Methionine <=> Methanethiol. O-Acetyl-L-homoserine + Methanethiol <=> L-Methionine + Acetate (R00651, EC 2.5.1.49). Catalysed by O-acetylhomoserine (thiol)-lyase: Bache_3027, Bache_3197, Bache_3318.
AMP <=> Adenine. AMP + H2O <=> Adenine + D-Ribose 5-phosphate (R00182, EC 3.2.2.4). Catalysed by AMP nucleosidase: Bache_2303.
Adenosine <=> Adenine. Adenosine + Orthophosphate <=> Adenine + alpha-D-Ribose 1-phosphate (R01561, EC 2.4.2.1). Catalysed by purine-nucleoside phosphorylase: Bache_3176; purine-nucleoside/S-methyl-5'-thioadenosine phosphorylase / adenosine deaminase: Bache_1422.
AMP <=> Adenine. AMP + Diphosphate <=> Adenine + 5-Phospho-alpha-D-ribose 1-diphosphate (R00190, EC 2.4.2.7). Catalysed by adenine phosphoribosyltransferase: Bache_0657.
ATP <=> 3',5'-Cyclic AMP. ATP <=> 3',5'-Cyclic AMP + Diphosphate (R00089, EC 4.6.1.1). Catalysed by adenylate cyclase: Bache_0416.
dATP <=> dADP. dATP + Pyruvate <=> dADP + Phosphoenolpyruvate (R01138, EC 2.7.1.40). Catalysed by pyruvate kinase: Bache_0878.
dADP <=> dAMP. ATP + dAMP <=> ADP + dADP (R01547, EC 2.7.4.3). Catalysed by adenylate kinase: Bache_1424.
dAMP <=> Deoxyadenosine. dAMP + H2O <=> Deoxyadenosine + Orthophosphate (R02088, EC 3.1.3.5). Catalysed by 5'-nucleotidase: Bache_0246; 5'/3'-nucleotidase: 5'-nucleotidase.
Deoxyadenosine <=> Adenine. Deoxyadenosine + Orthophosphate <=> Adenine + 2-Deoxy-D-ribose 1-phosphate (R02557, EC 2.4.2.1). Catalysed by purine-nucleoside phosphorylase: Bache_3176.
ATP <=> dATP. ATP + Formate <=> dATP + CO2 + H2O (R11634, EC 1.1.98.6). Catalysed by ribonucleoside-triphosphate reductase (formate): Bache_2029.
L-Methionine <=> L-Methionine S-oxide. L-Methionine + Thioredoxin disulfide + H2O <=> L-Methionine S-oxide + Thioredoxin (R02025, EC 1.8.4.14). Catalysed by L-methionine (R)-S-oxide reductase: Bache_1436.
Cob(I)yrinate a,c diamide <=> Adenosyl cobyrinate a,c diamide. Cob(I)yrinate a,c diamide + ATP <=> Adenosyl cobyrinate a,c diamide + Triphosphate (R05220, EC 2.5.1.17). Catalysed by cob(I)alamin adenosyltransferase: Bache_1017, Bache_2250.
1-(5'-Phosphoribosyl)-5-amino-4-imidazolecarboxamide <=> 5-Amino-4-imidazolecarboxyamide. 1-(5'-Phosphoribosyl)-5-amino-4-imidazolecarboxamide + Diphosphate <=> 5-Amino-4-imidazolecarboxyamide + 5-Phospho-alpha-D-ribose 1-diphosphate (R04378, EC 2.4.2.7). Catalysed by adenine phosphoribosyltransferase: Bache_0657.
Hypoxanthine <=> Deoxyinosine. Deoxyinosine + Orthophosphate <=> Hypoxanthine + 2-Deoxy-D-ribose 1-phosphate (R02748, EC 2.4.2.1). Catalysed by purine-nucleoside phosphorylase: Bache_3176.
IMP <=> Hypoxanthine. IMP + Diphosphate <=> Hypoxanthine + 5-Phospho-alpha-D-ribose 1-diphosphate (R01132, EC 2.4.2.8). Catalysed by hypoxanthine phosphoribosyltransferase: Bache_1425.
Dimethylallyl diphosphate <=> tRNA containing 6-isopentenyladenosine. Dimethylallyl diphosphate + tRNA adenine <=> Diphosphate + tRNA containing 6-isopentenyladenosine (R01122, EC 2.5.1.75). Catalysed by tRNA dimethylallyltransferase: Bache_1382, Bache_1493.
2-Oxobutanoate <=> Propanoyl-CoA. 2-Oxobutanoate + CoA <=> Propanoyl-CoA + Formate (R06987, EC 2.3.1.54). Catalysed by formate C-acetyltransferase: Bache_1806.
alpha-D-Glucose <=> D-Fructose (R00878, EC 5.3.1.5). Catalysed by xylose isomerase: Bache_2355.
D-Fructose <=> D-Fructose 6-phosphate. ATP + D-Fructose <=> ADP + D-Fructose 6-phosphate (R00760, EC 2.7.1.4). Catalysed by fructokinase: Bache_0616, Bache_3125.
D-Fructose 1-phosphate <=> Glycerone phosphate. D-Fructose 1-phosphate <=> Glycerone phosphate + D-Glyceraldehyde (R02568, EC 4.1.2.13). Catalysed by fructose-bisphosphate aldolase, class II: Bache_1679.
alpha-D-Glucose <=> beta-D-Glucose (R01602, EC 5.1.3.3). Catalysed by aldose 1-epimerase: Bache_0648, Bache_1611, Bache_2863.
beta-D-Glucose <=> beta-D-Glucose 6-phosphate. ATP + beta-D-Glucose <=> ADP + beta-D-Glucose 6-phosphate (R01600, EC 2.7.1.2). Catalysed by glucokinase: Bache_0065, Bache_0254, Bache_1619.
alpha-D-Glucose <=> Dextrin. Dextrin + H2O <=> D-Glucose + Dextrin (R01791, EC 3.2.1.3). Catalysed by glucan 1,4-alpha-glucosidase: Bache_1672.
CTP <=> CMP. CTP + H2O <=> CMP + Diphosphate (R00515, EC 3.6.1.-). Catalysed by nucleoside triphosphate pyrophosphatase: Bache_3061.
CMP <=> Cytidine. CMP + H2O <=> Cytidine + Orthophosphate (R00511, EC 3.1.3.5). Catalysed by 5'-nucleotidase: Bache_0246; 5'/3'-nucleotidase: 5'-nucleotidase.
Cytidine <=> Uridine. Cytidine + H2O <=> Uridine + Ammonia (R01878, EC 3.5.4.5). Catalysed by cytidine deaminase: Bache_2008.
CMP <=> Cytidine. ATP + Cytidine <=> ADP + CMP (R00513, EC 2.7.1.48). Catalysed by uridine kinase: Bache_0960, Bache_3005.
CMP <=> Cytidine. UTP + Cytidine <=> UDP + CMP (R00516). Catalysed by uridine kinase: Bache_0960, Bache_3005.
CMP <=> Cytidine. GTP + Cytidine <=> GDP + CMP (R00517, EC 2.7.1.48). Catalysed by uridine kinase: Bache_0960, Bache_3005.
CMP <=> Cytidine. dATP + Cytidine <=> dADP + CMP (R01548). Catalysed by uridine kinase: Bache_0960, Bache_3005.
CMP <=> Cytidine. dGTP + Cytidine <=> dGDP + CMP (R02091). Catalysed by uridine kinase: Bache_0960, Bache_3005.
CMP <=> Cytidine. dCTP + Cytidine <=> dCDP + CMP (R02371). Catalysed by uridine kinase: Bache_0960, Bache_3005.
CMP <=> Cytidine. dUTP + Cytidine <=> dUDP + CMP (R02372). Catalysed by uridine kinase: Bache_0960, Bache_3005.
CDP <=> CMP. ATP + CMP <=> ADP + CDP (R00512, EC 2.7.4.25). Catalysed by CMP/dCMP kinase: Bache_3310.
dUMP <=> dCMP. dCMP + H2O <=> dUMP + Ammonia (R01663, EC 3.5.4.12). Catalysed by dCMP deaminase: Bache_1446.
dUTP <=> UTP. UTP + Formate <=> dUTP + CO2 + H2O (R11635, EC 1.1.98.6). Catalysed by ribonucleoside-triphosphate reductase (formate): Bache_2029.
CTP <=> dCTP. CTP + Formate <=> dCTP + CO2 + H2O (R11636, EC 1.1.98.6). Catalysed by ribonucleoside-triphosphate reductase (formate): Bache_2029.
L-Lysine <=> (3S)-3,6-Diaminohexanoate (R00461, EC 5.4.3.2). Catalysed by lysine 2,3-aminomutase: Bache_1580.
Glutaconyl-1-CoA <=> Crotonoyl-CoA. Glutaconyl-1-CoA <=> Crotonoyl-CoA + CO2 (R03028, EC 1.3.8.6, 7.2.4.5). Catalysed by carboxybiotin decarboxylase: Bache_1682, Bache_3077.
L-Serine <=> Dehydroalanine. L-Serine <=> Dehydroalanine + H2O (R00590, EC 4.3.1.17). Catalysed by L-serine dehydratase: Bache_1776.
L-Serine <=> 5,10-Methylenetetrahydromethanopterin. L-Serine + 5,6,7,8-Tetrahydromethanopterin <=> 5,10-Methylenetetrahydromethanopterin + Glycine + H2O (R09099, EC 2.1.2.1). Catalysed by glycine hydroxymethyltransferase: Bache_2475.
Chitin <=> N-Acetyl-D-glucosamine. Chitin + H2O <=> N-Acetyl-D-glucosamine + Chitin (R01206, EC 3.2.1.14). Catalysed by chitinase: Bache_3253.
N-Acetyl-D-glucosamine <=> N-Acetyl-D-mannosamine (R01207, EC 5.1.3.8). Catalysed by N-acylglucosamine 2-epimerase: Bache_2788.
Chitin <=> Chitobiose. Chitin + H2O <=> Chitobiose + Chitin (R02334, EC 3.2.1.14). Catalysed by chitinase: Bache_3253.
Chitobiose <=> N-Acetyl-D-glucosamine. Chitobiose + H2O <=> 2 N-Acetyl-D-glucosamine (R00022, EC 3.2.1.52). Catalysed by hexosaminidase: Bache_0057, Bache_0092, Bache_0470, Bache_1358, Bache_2193, Bache_2793, Bache_2794.
Hydroxyproline <=> L-1-Pyrroline-3-hydroxy-5-carboxylate. Hydroxyproline + NAD+ <=> L-1-Pyrroline-3-hydroxy-5-carboxylate + NADH + H+ (R03291, EC 1.5.1.2). Catalysed by pyrroline-5-carboxylate reductase: Bache_0296.
Hydroxyproline <=> L-1-Pyrroline-3-hydroxy-5-carboxylate. Hydroxyproline + NADP+ <=> L-1-Pyrroline-3-hydroxy-5-carboxylate + NADPH + H+ (R03293, EC 1.5.1.2). Catalysed by pyrroline-5-carboxylate reductase: Bache_0296.
alpha-D-Ribose 1-phosphate <=> D-Ribose 5-phosphate (R01057, EC 5.4.2.2). Catalysed by phosphoglucomutase: Bache_1995.
UMP <=> UTP. UTP + H2O <=> UMP + Diphosphate (R00662, EC 3.6.1.-). Catalysed by nucleoside triphosphate pyrophosphatase: Bache_3061.
UMP <=> Uridine. UMP + H2O <=> Uridine + Orthophosphate (R00963, EC 3.1.3.5). Catalysed by 5'-nucleotidase: Bache_0246; 5'/3'-nucleotidase: 5'-nucleotidase.
UMP <=> Uracil. UMP + Diphosphate <=> Uracil + 5-Phospho-alpha-D-ribose 1-diphosphate (R00966, EC 2.4.2.9). Catalysed by uracil phosphoribosyltransferase: Bache_0917.
UMP <=> Uridine. UTP + Uridine <=> UDP + UMP (R00967). Catalysed by uridine kinase: Bache_0960, Bache_3005.
UMP <=> Uridine. GTP + Uridine <=> GDP + UMP (R00968, EC 2.7.1.48). Catalysed by uridine kinase: Bache_0960, Bache_3005.
UMP <=> Uridine. ITP + Uridine <=> IDP + UMP (R00970). Catalysed by uridine kinase: Bache_0960, Bache_3005.
UMP <=> Uridine. dGTP + Uridine <=> dGDP + UMP (R01880). Catalysed by uridine kinase: Bache_0960, Bache_3005.
UMP <=> Uridine. dTTP + Uridine <=> dTDP + UMP (R02097). Catalysed by uridine kinase: Bache_0960, Bache_3005.
UMP <=> Uridine. dCTP + Uridine <=> dCDP + UMP (R02327). Catalysed by uridine kinase: Bache_0960, Bache_3005.
UMP <=> Uridine. dUTP + Uridine <=> dUDP + UMP (R02332). Catalysed by uridine kinase: Bache_0960, Bache_3005.
Riboflavin <=> FMN. FMN + H2O <=> Riboflavin + Orthophosphate (R00548, EC 3.1.3.2). Catalysed by acid phosphatase (class A): Bache_1168.
Thiamin diphosphate <=> Thiamin monophosphate. Thiamin diphosphate + H2O <=> Thiamin monophosphate + Orthophosphate (R00615, EC 3.6.1.-). Catalysed by ribosome biogenesis GTPase / thiamine phosphate phosphatase: Bache_1197.
Thiamin diphosphate <=> Thiamin triphosphate. Thiamin diphosphate + ADP <=> Thiamin triphosphate + AMP (R11319, EC 2.7.4.3). Catalysed by adenylate kinase: Bache_1424.
1-Phosphatidyl-D-myo-inositol <=> Inositol 1-phosphate. 1-Phosphatidyl-D-myo-inositol + H2O <=> Inositol 1-phosphate + 1,2-Diacyl-sn-glycerol (R03332, EC 4.6.1.13). Catalysed by 1-phosphatidylinositol phosphodiesterase: Bache_0066.
Inositol 1-phosphate <=> myo-Inositol. Inositol 1-phosphate + H2O <=> myo-Inositol + Orthophosphate (R01185, EC 3.1.3.25). Catalysed by myo-inositol-1(or 4)-monophosphatase: Bache_0941.
2-Polyprenyl-6-methoxy-1,4-benzoquinone <=> 2-Polyprenyl-3-methyl-6-methoxy-1,4-benzoquinone. 2-Polyprenyl-6-methoxy-1,4-benzoquinone + S-Adenosyl-L-methionine <=> 2-Polyprenyl-3-methyl-6-methoxy-1,4-benzoquinone + S-Adenosyl-L-homocysteine (R08774). Catalysed by demethylmenaquinone methyltransferase / 2-methoxy-6-polyprenyl-1,4-benzoquinol methylase: Bache_1415.
Links Ubiquinol and Ubiquinone. 2 Ubiquinol + Oxygen + 4 H+ <=> 2 Ubiquinone + 2 H2O + 4 H+ (R11325, EC 7.1.1.7). Catalysed by cytochrome bd ubiquinol oxidase subunit I: Bache_2707; cytochrome bd ubiquinol oxidase subunit II: Bache_2706.
Carboxynorspermidine <=> Norspermidine. Carboxynorspermidine <=> Norspermidine + CO2 (R09082, EC 4.1.1.96). Catalysed by carboxynorspermidine decarboxylase: Bache_2545.
meso-2,6-Diaminoheptanedioate <=> UDP-N-acetylmuramoyl-L-alanyl-gamma-D-glutamyl-meso-2,6-diaminopimelate. ATP + UDP-N-acetylmuramoyl-L-alanyl-D-glutamate + meso-2,6-Diaminoheptanedioate <=> ADP + Orthophosphate + UDP-N-acetylmuramoyl-L-alanyl-gamma-D-glutamyl-meso-2,6-diaminopimelate (R02788, EC 6.3.2.13). Catalysed by UDP-N-acetylmuramoyl-L-alanyl-D-glutamate--2,6-diaminopimelate ligase: Bache_0479.
UDP-N-acetylmuramoyl-L-alanyl-gamma-D-glutamyl-meso-2,6-diaminopimelate <=> UDP-N-acetylmuramoyl-L-alanyl-D-glutamyl-6-carboxy-L-lysyl-D-alanyl-D-alanine. ATP + UDP-N-acetylmuramoyl-L-alanyl-gamma-D-glutamyl-meso-2,6-diaminopimelate + D-Alanyl-D-alanine <=> ADP + Orthophosphate + UDP-N-acetylmuramoyl-L-alanyl-D-glutamyl-6-carboxy-L-lysyl-D-alanyl-D-alanine (R04617, EC 6.3.2.10). Catalysed by Alr-MurF fusion protein: Bache_1322; UDP-N-acetylmuramoyl-tripeptide--D-alanyl-D-alanine ligase: Bache_0369.
UDP-N-acetylmuramoyl-L-alanyl-D-glutamyl-6-carboxy-L-lysyl-D-alanyl-D-alanine <=> Undecaprenyl-diphospho-N-acetylmuramoyl-L-alanyl-D-glutamyl-meso-2,6-diaminopimeloyl-D-alanyl-D-alanine. UDP-N-acetylmuramoyl-L-alanyl-D-glutamyl-6-carboxy-L-lysyl-D-alanyl-D-alanine + di-trans,poly-cis-Undecaprenyl phosphate <=> UMP + Undecaprenyl-diphospho-N-acetylmuramoyl-L-alanyl-D-glutamyl-meso-2,6-diaminopimeloyl-D-alanyl-D-alanine (R05630, EC 2.7.8.13). Catalysed by phospho-N-acetylmuramoyl-pentapeptide-transferase: Bache_0480.
Undecaprenyl-diphospho-N-acetylmuramoyl-L-alanyl-D-glutamyl-meso-2,6-diaminopimeloyl-D-alanyl-D-alanine <=> Undecaprenyl-diphospho-N-acetylmuramoyl-(N-acetylglucosamine)-L-alanyl-D-glutamyl-meso-2,6-diaminopimeloyl-D-alanyl-D-alanine. Undecaprenyl-diphospho-N-acetylmuramoyl-L-alanyl-D-glutamyl-meso-2,6-diaminopimeloyl-D-alanyl-D-alanine + UDP-N-acetyl-alpha-D-glucosamine <=> Undecaprenyl-diphospho-N-acetylmuramoyl-(N-acetylglucosamine)-L-alanyl-D-glutamyl-meso-2,6-diaminopimeloyl-D-alanyl-D-alanine + UDP (R05032, EC 2.4.1.227). Catalysed by UDP-N-acetylglucosamine--N-acetylmuramyl-(pentapeptide) pyrophosphoryl-undecaprenol N-acetylglucosamine transferase: Bache_0483.
Sucrose <=> D-Glucose + D-Fructose. Sucrose + H2O <=> D-Fructose + D-Glucose (R00801, EC 3.2.1.20). Catalysed by alpha-glucosidase: Bache_0240.
Cellobiose <=> D-Glucose. Cellobiose + H2O <=> 2 D-Glucose (R00306, EC 3.2.1.21). Catalysed by beta-glucosidase: Bache_0238, Bache_0447, Bache_0522, Bache_0609, Bache_1480, Bache_1668, Bache_R0042.
Cellulose <=> Cellodextrin. Cellulose + H2O <=> Cellulose + Cellodextrin (R11307, EC 3.2.1.4). Catalysed by endoglucanase: Bache_0610.
Cellodextrin <=> Cellobiose. Cellodextrin + (n-2) H2O <=> (n-2) D-Glucose + Cellobiose (R02887, EC 3.2.1.21). Catalysed by beta-glucosidase: Bache_0238, Bache_0447, Bache_0522, Bache_0609, Bache_1480, Bache_1668, Bache_R0042.
Cellodextrin <=> Cellobiose (R11308, EC 3.2.1.4). Catalysed by endoglucanase: Bache_0610.
beta-D-Glucoside <=> D-Glucose. beta-D-Glucoside + H2O <=> D-Glucose + ROH (R03527, EC 3.2.1.21). Catalysed by beta-glucosidase: Bache_0238, Bache_0447, Bache_0522, Bache_0609, Bache_1480, Bache_1668, Bache_R0042.
L-Xylulose <=> L-Xylulose 1-phosphate. ATP + L-Xylulose <=> ADP + L-Xylulose 1-phosphate (R01902, EC 2.7.1.5). Catalysed by rhamnulokinase: Bache_2992.
Nicotinate D-ribonucleotide <=> Nicotinate. Nicotinate D-ribonucleotide + Diphosphate + ADP + Orthophosphate <=> Nicotinate + 5-Phospho-alpha-D-ribose 1-diphosphate + ATP + H2O + H+ (R01724, EC 6.3.4.21). Catalysed by nicotinate phosphoribosyltransferase: Bache_2251.
Nicotinate D-ribonucleotide <=> Deamino-NAD+. Deamino-NAD+ + H2O <=> AMP + Nicotinate D-ribonucleotide (R03004, EC 3.6.1.22). Catalysed by NAD+ diphosphatase: Bache_1996.
Nicotinate D-ribonucleotide <=> Nicotinate D-ribonucleoside. Nicotinate D-ribonucleotide + H2O <=> Nicotinate D-ribonucleoside + Orthophosphate (R03346, EC 3.1.3.5). Catalysed by 5'-nucleotidase: Bache_0246; 5'/3'-nucleotidase: 5'-nucleotidase.
Nicotinate D-ribonucleoside <=> Nicotinate. Nicotinate D-ribonucleoside + Orthophosphate <=> Nicotinate + alpha-D-Ribose 1-phosphate + H+ (R02295, EC 2.4.2.1). Catalysed by purine-nucleoside phosphorylase: Bache_3176.
NAD+ <=> NADP+. ATP + NAD+ <=> ADP + NADP+ (R00104, EC 2.7.1.23). Catalysed by NAD+ kinase: Bache_0091.
NAD+ <=> Nicotinamide. NAD+ + Histone N6-acetyl-L-lysine + H2O <=> Nicotinamide + Histone-L-lysine + O-Acetyl-ADP-ribose + H+ (R10633, EC 2.3.1.286). Catalysed by NAD-dependent protein deacetylase/lipoamidase: Bache_0854.
NAD+ <=> Nicotinamide. NAD+ + Protein N6-acetyl-L-lysine + H2O <=> Nicotinamide + Protein lysine + O-Acetyl-ADP-ribose + H+ (R10634, EC 2.3.1.286). Catalysed by NAD-dependent protein deacetylase/lipoamidase: Bache_0854.
dGDP <=> dGTP. dGTP + Pyruvate <=> dGDP + Phosphoenolpyruvate (R01858, EC 2.7.1.40). Catalysed by pyruvate kinase: Bache_0878.
dGDP <=> dGMP. ATP + dGMP <=> ADP + dGDP (R02090, EC 2.7.4.8). Catalysed by guanylate kinase: Bache_3212.
dCDP <=> dCMP. ATP + dCMP <=> ADP + dCDP (R01665, EC 2.7.4.25). Catalysed by CMP/dCMP kinase: Bache_3310.
1,4-beta-D-Mannan <=> D-Mannose. 1,4-beta-D-Mannan + (n-1) H2O <=> n D-Mannose (R01332, EC 3.2.1.78). Catalysed by mannan endo-1,4-beta-mannosidase: Bache_0228; mannan endo-1,4-beta-mannosidase: Bache_0234.
L-Alanine <=> Pyruvate. L-Alanine + NAD+ + H2O <=> Pyruvate + Ammonia + NADH + H+ (R00396, EC 1.4.1.1). Catalysed by alanine dehydrogenase: Bache_1992.
L-Alanine <=> D-Alanine (R00401, EC 5.1.1.1). Catalysed by Alr-MurF fusion protein: Bache_1322.
Indole <=> L-Tryptophan. L-Serine + Indole <=> L-Tryptophan + H2O (R00674, EC 4.2.1.20). Catalysed by tryptophan synthase alpha chain: Bache_2058; tryptophan synthase beta chain: Bache_2064; tryptophan synthase beta chain: Bache_1768.
Pyridoxamine phosphate <=> Pyridoxamine. ATP + Pyridoxamine <=> ADP + Pyridoxamine phosphate (R02493, EC 2.7.1.35). Catalysed by pyridoxine kinase: Bache_1576.
O-Phospho-L-serine <=> L-Cysteine. O-Phospho-L-serine + Hydrogen sulfide <=> L-Cysteine + Orthophosphate (R07274, EC 2.5.1.47). Catalysed by cysteine synthase: Bache_0785, Bache_3166.
Thymidine <=> dTMP. ATP + Thymidine <=> ADP + dTMP (R01567, EC 2.7.1.21). Catalysed by thymidine kinase: Bache_1176.
dTTP <=> dTMP. dTTP + H2O <=> dTMP + Diphosphate (R11323, EC 3.6.1.-). Catalysed by nucleoside triphosphate pyrophosphatase: Bache_3061.
Thymidine <=> dTMP. dTMP + H2O <=> Thymidine + Orthophosphate (R01569, EC 3.1.3.5). Catalysed by 5'-nucleotidase: Bache_0246; 5'/3'-nucleotidase: 5'-nucleotidase.
7,8-Diaminononanoate <=> 8-Amino-7-(carboxyamino)nonanoate. 7,8-Diaminononanoate + CO2 <=> 8-Amino-7-(carboxyamino)nonanoate (R12933, EC 6.3.3.3). Catalysed by dethiobiotin synthetase: Bache_2090.
Biotin <=> Biotinyl-5'-AMP. ATP + Biotin <=> Diphosphate + Biotinyl-5'-AMP (R01074, EC 6.3.4.15). Catalysed by BirA family transcriptional regulator, biotin operon repressor / biotin---[acetyl-CoA-carboxylase] ligase: Bache_1210.
Biotinyl-5'-AMP <=> Holo-[carboxylase]. Biotinyl-5'-AMP + Apo-[carboxylase] <=> AMP + Holo-[carboxylase] (R05145, EC 6.3.4.15). Catalysed by BirA family transcriptional regulator, biotin operon repressor / biotin---[acetyl-CoA-carboxylase] ligase: Bache_1210.
Starch <=> alpha-D-Glucose. Starch + H2O <=> D-Glucose + Starch (R01790, EC 3.2.1.3). Catalysed by glucan 1,4-alpha-glucosidase: Bache_1672.
Starch <=> Dextrin. Starch <=> Dextrin + Maltose (R02112, EC 3.2.1.1). Catalysed by alpha-amylase: Bache_1455.
Maltodextrin <=> Maltose. Maltodextrin + H2O <=> Maltose (R11262, EC 3.2.1.1). Catalysed by alpha-amylase: Bache_1455.
Maltose <=> D-Glucose. Maltose + H2O <=> 2 D-Glucose (R00028, EC 3.2.1.20). Catalysed by alpha-glucosidase: Bache_0240.
Maltose <=> D-Glucose. Maltose + Orthophosphate <=> D-Glucose + beta-D-Glucose 1-phosphate (R01555, EC 2.4.1.8). Catalysed by maltose phosphorylase: Bache_3076.
Maltose <=> D-Glucose. Amylose + n D-Glucose <=> n Maltose (R05196, EC 2.4.1.25). Catalysed by 4-alpha-glucanotransferase: Bache_0004.
